AGORA2 Clostridiaceae nov ERR2221330: Histidine metabolism
Organism: Clostridiaceae nov ERR2221330
5 reactions and 6 genes.

reaction | equation | compartment | EC | gene rule | PMID
HISD: Histidase | L-histidine → Ammonium + Urocanate | cytosol | 4.3.1.3 | ERR2221330.contigs.RAST.CDS.1770 | -
URCN: Urocanase | Water + Urocanate → 4-Imidazolone-5-propanoate | cytosol | 4.2.1.49 | ERR2221330.contigs.RAST.CDS.4129 | -
IZPN: Imidazolonepropionase | 4-Imidazolone-5-propanoate + Water → N-Formimidoyl-L-glutamate + proton | cytosol | 3.5.2.7 | ERR2221330.contigs.RAST.CDS.1772 | -
HISTP: histidinol-phosphatase | Water + L-Histidinol phosphate → L-Histidinol + hydrogenphosphate | cytosol | 3.1.3.15 | ERR2221330.contigs.RAST.CDS.3279 or ERR2221330.contigs.RAST.CDS.2769 | -
IMACTD: Imidazole Acetaldeyde Dehydrogenase | Water + imidazole-4-acetaldehyde + Nicotinamide adenine dinucleotide → 2 proton + imidazol-4-ylacetate + Nicotinamide adenine dinucleotide - reduced | cytosol | 1.2.1.3 | ERR2221330.contigs.RAST.CDS.196 | -

Genes: ERR2221330.contigs.RAST.CDS.1770, ERR2221330.contigs.RAST.CDS.3279, ERR2221330.contigs.RAST.CDS.2769, ERR2221330.contigs.RAST.CDS.196, ERR2221330.contigs.RAST.CDS.1772, ERR2221330.contigs.RAST.CDS.4129